Phenylalanine metabolism in Staphylococcus aureus ST228 10497
Subsystem of AGORA2 Staphylococcus aureus ST228 10497, a genome-scale metabolic model of Staphylococcus aureus ST228 10497, version 2.01. It holds 11 reactions and 11 genes.

1. 3-deoxy-D-arabino-heptulosonate 7-phosphate synthetase (DDPA), EC 4.1.2.15
   D-Erythrose 4-phosphate + Water + Phosphoenolpyruvate => 2-Dehydro-3-deoxy-D-arabino-heptonate 7-phosphate + hydrogenphosphate  (cytosol)
   Genes: Staphylococcus_aureus_ST228_10497__.RAST.CDS.1608 and unknown genes

2. 3-dehydroquinate synthase (DHQS), EC 4.2.3.4
   2-Dehydro-3-deoxy-D-arabino-heptonate 7-phosphate => 3-Dehydroquinate + hydrogenphosphate  (cytosol)
   Genes: Staphylococcus_aureus_ST228_10497__.RAST.CDS.1335

3. 3-dehydroquinate dehydratase, irreversible (DHQTi), EC 4.2.1.10
   3-Dehydroquinate => 3-Dehydroshikimate + Water  (cytosol)
   Genes: Staphylococcus_aureus_ST228_10497__.RAST.CDS.758

4. shikimate dehydrogenase (SHK3Dr), EC 1.1.1.25
   3-Dehydroshikimate + proton + Nicotinamide adenine dinucleotide phosphate - reduced <=> Nicotinamide adenine dinucleotide phosphate + Shikimate  (cytosol)
   Genes: Staphylococcus_aureus_ST228_10497__.RAST.CDS.1469

5. shikimate kinase (SHKK), EC 2.7.1.71
   ATP + Shikimate => ADP + proton + Shikimate 5-phosphate  (cytosol)
   Genes: 1075077.3.1407_1.peg

6. 3-phosphoshikimate 1-carboxyvinyltransferase (PSCVT), EC 2.5.1.19
   Phosphoenolpyruvate + Shikimate 5-phosphate <=> 5-O-(1-Carboxyvinyl)-3-phosphoshikimate + hydrogenphosphate  (cytosol)
   Genes: 1075077.3.1331_6.peg

7. chorismate synthase (CHORS), EC 4.2.3.5
   5-O-(1-Carboxyvinyl)-3-phosphoshikimate => chorismate + hydrogenphosphate  (cytosol)
   Genes: 1075077.3.1333.peg

8. chorismate mutase (CHORM), EC 5.4.99.5
   chorismate => Prephenate  (cytosol)
   Genes: 1075077.3.1603_10.peg

9. L-arogenate:2-oxoglutarate aminotransferase (LARGNAT), EC 2.6.1.57
   L-Arogenate + Oxaloacetate <=> L-aspartate + Prephenate  (cytosol)
   Genes: 1075077.3.1805_21.peg or 1075077.3.676_17.peg

10. prephenate dehydratase (PPNDH), EC 4.2.1.51
   proton + Prephenate => Carbon dioxide + Water + keto-phenylpyruvate  (cytosol)
   Genes: 1075077.3.1784_13.peg

11. Phenylalanine Transaminase (PHETA1), EC 2.6.1.1, 2.6.1.42, 2.6.1.5, 2.6.1.57, 2.6.1.58, 2.6.1.9
   2-Oxoglutarate + L-phenylalanine <=> L-glutamate + keto-phenylpyruvate  (cytosol)
   Genes: 1075077.3.1805_21.peg or 1075077.3.676_17.peg